Alanine and aspartate metabolism in Escherichia coli O104 H4 str Ec11 4987
Subsystem of AGORA2 Escherichia coli O104 H4 str Ec11 4987, a genome-scale metabolic model of Escherichia coli O104 H4 str Ec11 4987, version 2.01. It holds 12 reactions and 17 genes.

1. Alanine Racemase (ALAR), EC 5.1.1.1
   L-alanine <-> D-alanine  (cytosol)
   Genes: 1240763.3.2932.peg or 1240763.3.4800.peg

2. D-alanine--D-alanine ligase (EC 6.3.2.4) (ALAALA)
   2 D-alanine + ATP -> ADP + D-Alanyl-D-alanine + H+ + phosphate  (cytosol)

3. D-Amino acid dehydrogenase (DAAD), EC 1.4.99.1
   D-alanine + FAD + H2O -> FADH2 + Ammonium + Pyruvate  (cytosol)
   Genes: WP_001266908.1 or BAE69_RS23965

4. N-Acetyl-L-Aspartate Amidohydrolase (NACASPAH), EC 3.5.1.15
   N-acetyl-L-aspartate(2-) + H2O -> Acetate + L-aspartate  (cytosol)
   Genes: BAE69_RS01405

5. Argininosuccinate Synthase (ARGSS), EC 6.3.4.5
   L-aspartate + ATP + L-citrulline -> AMP + N(omega)-(L-Arginino)succinate + H+ + Diphosphate  (cytosol)
   Genes: 1240763.3.1937_23.peg

6. Argininosuccinate Lyase (ARGSL), EC 4.3.2.1
   N(omega)-(L-Arginino)succinate <-> L-arginine + Fumarate  (cytosol)
   Genes: 1240763.3.2837_26.peg or 1240763.3.4758_25.peg

7. Asparagine Synthase (Glutamine-Hydrolysing) (ASNS1), EC 6.3.5.4
   L-aspartate + ATP + L-glutamine + H2O -> AMP + L-asparagine + L-glutamate + H+ + Diphosphate  (cytosol)
   Genes: 1240763.3.4049_11.peg

8. L Aspartate ammonia ligase ADP forming (ASPNH4L)
   L-aspartate + ATP + Ammonium <-> ADP + L-asparagine + H+ + phosphate  (cytosol)
   Genes: BAE69_RS08760

9. L-Asparagine Amidohydrolase / Cyanoamino Acid Metabolism / Nitrogen Metabolism Ec:3.5.1.1 Ec:3.5.1.38 (r0127)
   L-asparagine + H2O -> L-aspartate + Ammonium  (cytosol)
   Genes: 1240763.3.1617_15.peg or 1240763.3.272_16.peg

10. asparagine synthetase (ASNS2), EC 6.3.1.1
   L-aspartate + ATP + Ammonium -> AMP + L-asparagine + H+ + Diphosphate  (cytosol)
   Genes: 1240763.3.2619.peg

11. L-aspartase (ASPT), EC 4.3.1.1
   L-aspartate -> Fumarate + Ammonium  (cytosol)
   Genes: WP_000069437.1 or BAE69_RS15340

12. Aspartate Transaminase (ASPTA), EC 2.6.1.1
   2-Oxoglutarate + L-aspartate <-> L-glutamate + Oxaloacetate  (cytosol)
   Genes: 1240763.3.3299.peg or 1240763.3.4367.peg